NAD metabolism in Bacillus amyloliquefaciens DSM7
Subsystem of AGORA2 Bacillus amyloliquefaciens DSM7, a genome-scale metabolic model of Bacillus amyloliquefaciens DSM7, version 2.01. It holds 17 reactions and 18 genes.

reaction | equation | compartment | EC | gene rule | PMID
ASPO1: L-aspartate oxidase | L-aspartate + H2O + O2 → Hydrogen peroxide + Ammonium + Oxaloacetate | cytosol | 1.4.3.16 | g.2986.peg.1811 | -
ASPO6: L-aspartate oxidase | L-aspartate + O2 → Hydrogen peroxide + H+ + Iminoaspartate | cytosol | 1.4.3.16 | 692420.6.2791.peg | -
QULNS: quinolinate synthase | Dihydroxyacetone phosphate + Iminoaspartate → 2 H2O + phosphate + quinolinate(2-) | cytosol | 4.1.99.- | 692420.6.2789.peg | -
NNDPR: Nicotinate-Nucleotide Diphosphorylase (Carboxylating) | 2 H+ + 5-Phospho-alpha-D-ribose 1-diphosphate + quinolinate(2-) → CO2 + Nicotinate D-ribonucleotide + Diphosphate | cytosol | 2.4.2.19 | 692420.6.2790.peg | -
NNATr: Nicotinate-Nucleotide Adenylyltransferase | ATP + H+ + Nicotinate D-ribonucleotide → Deamino-NAD+ + Diphosphate | cytosol | 2.7.7.1, 2.7.7.18 | 692420.6.2646.peg | -
NADS1: NAD synthase (nh3) | ATP + Deamino-NAD+ + Ammonium → AMP + H+ + NAD+ + Diphosphate | cytosol | 6.3.1.5, 6.3.5.1 | 692420.6.308.peg | -
NNDMBRT: Nicotinate-nucleotide dimethylbenzimidazole phosphoribosyltransferase | 5,6-Dimethylbenzimidazole + Nicotinate D-ribonucleotide → N1-(5-Phospho-alpha-D-ribosyl)-5,6-dimethylbenzimidazole + H+ + Nicotinate | cytosol | 2.4.2.21 | - | -
NAPRT: NAPRTase | H+ + Nicotinate + 5-Phospho-alpha-D-ribose 1-diphosphate → Nicotinate D-ribonucleotide + Diphosphate | cytosol | 2.4.2.11 | g.2986.peg.2544 | -
NT5C: Nicotinate D-Ribonucleotide Phosphohydrolase | H2O + Nicotinate D-ribonucleotide → Nicotinate D-ribonucleoside + phosphate | cytosol | 3.1.3.-, 3.1.3.5 | g.2986.peg.3777 | -
NP1_r: nucleotide phosphatase | H+ + Nicotinate + alpha-D-Ribose 1-phosphate ⇌ Nicotinate D-ribonucleoside + phosphate | cytosol | 2.4.2.1 | g.2986.peg.1325 or g.2986.peg.1663 or g.2986.peg.808 | -
ASPO7: L-aspartate oxidase | L-aspartate + FMN → Reduced FMN + H+ + Iminoaspartate | cytosol | 1.4.3.16 | 692420.6.peg.2791 | -
NADK: NAD Kinase | ATP + NAD+ → ADP + H+ + NADP+ | cytosol | 2.7.1.23 | g.2986.peg.2656 or g.2986.peg.487 | -
NADK2: NAD kinase (dTTP) | dTTP + NAD+ → dTDP + H+ + NADP+ | cytosol | 2.7.1.23 | g.2986.peg.2656 or g.2986.peg.487 | -
NMNAT: nicotinamide-nucleotide adenylyltransferase | ATP + H+ + NMN → NAD+ + Diphosphate | cytosol | 2.7.7.1, 2.7.7.18 | g.2986.peg.1070 | -
NMNPH: NMN phosphatase | ADP + H+ + NMN → ATP + N-Ribosylnicotinamide | cytosol | 3.1.3.2 | g.2986.peg.553 | -
PNP: Purine-Nucleoside Phosphorylase | phosphate + N-Ribosylnicotinamide ⇌ H+ + Nicotinamide + alpha-D-Ribose 1-phosphate | cytosol | 2.4.2.-, 2.4.2.1 | g.2986.peg.808 or g.2986.peg.1325 or g.2986.peg.1663 | -
NNAM: nicotinamidase | H2O + Nicotinamide → Nicotinate + Ammonium | cytosol | 3.5.1.19 | g.2986.peg.2670 or g.2986.peg.1295 | -

Genes: g.2986.peg.1811, 692420.6.2791.peg, 692420.6.peg.2791, g.2986.peg.2656, g.2986.peg.487, 692420.6.308.peg, g.2986.peg.2544, g.2986.peg.1070, g.2986.peg.553, g.2986.peg.2670, g.2986.peg.1295, 692420.6.2646.peg, 692420.6.2790.peg, g.2986.peg.1325, g.2986.peg.1663, g.2986.peg.808, g.2986.peg.3777, 692420.6.2789.peg